Pathway: Biosynthesis of cofactors - Aspergillus flavus
KEGG pathway afv01240
Organism: Aspergillus flavus (Eukaryotes > Fungi > Ascomycetes > Eurotiomycetes)
The steps and any description are KEGG's general ones. This genome's genes are matched to them by orthology.
Class: Pathway map

Heme biosynthesis, animals and fungi, glycine => heme (module M00868, complete in this genome)
(1) Glycine => 5-Aminolevulinate. Succinyl-CoA + Glycine <=> 5-Aminolevulinate + CoA + CO2 (R00830, EC 2.3.1.37). Catalysed by 5-aminolevulinate synthase: AFLA_010740.
(2) 5-Aminolevulinate => Porphobilinogen. 2 5-Aminolevulinate <=> Porphobilinogen + 2 H2O (R00036, EC 4.2.1.24). Catalysed by porphobilinogen synthase: AFLA_004487.
(3) Porphobilinogen => Hydroxymethylbilane. 4 Porphobilinogen + H2O <=> Hydroxymethylbilane + 4 Ammonia (R00084, EC 2.5.1.61). Catalysed by hydroxymethylbilane synthase: AFLA_001924, AFLA_009511, AFLA_013369.
(4) Hydroxymethylbilane => Uroporphyrinogen III. Hydroxymethylbilane <=> Uroporphyrinogen III + H2O (R03165, EC 4.2.1.75). Catalysed by uroporphyrinogen-III synthase: AFLA_001291.
(5) Uroporphyrinogen III => Coproporphyrinogen III. Uroporphyrinogen III <=> Coproporphyrinogen III + 4 CO2 (R03197, EC 4.1.1.37). Catalysed by uroporphyrinogen decarboxylase: AFLA_000883.
(6) Coproporphyrinogen III => Protoporphyrinogen IX. Coproporphyrinogen III + Oxygen <=> Protoporphyrinogen IX + 2 CO2 + 2 H2O (R03220, EC 1.3.3.3). Catalysed by coproporphyrinogen III oxidase: AFLA_002723.
(7) Protoporphyrinogen IX => Protoporphyrin. Protoporphyrinogen IX + 3 Oxygen <=> Protoporphyrin + 3 Hydrogen peroxide (R03222, EC 1.3.3.4). Catalysed by protoporphyrinogen/coproporphyrinogen III oxidase: AFLA_012620.
(8) Protoporphyrin => Heme. Protoporphyrin + Fe2+ <=> Heme + 2 H+ (R00310, EC 4.98.1.1). Catalysed by protoporphyrin/coproporphyrin ferrochelatase: AFLA_005202.

Thiamine biosynthesis, pyridoxal-5P => TMP/thiamine/TPP (module M00898, complete in this genome)
(1) Glycine + NAD+ => ADP-5-ethyl-4-methylthiazole-2-carboxylate. NAD+ + Glycine + [Protein]-L-cysteine <=> ADP-5-ethyl-4-methylthiazole-2-carboxylate + Nicotinamide + [Protein]-dehydroalanine + 3 H2O (R10685, EC 2.4.2.60). Catalysed by cysteine-dependent adenosine diphosphate thiazole synthase: AFLA_001605.
(2) ADP-5-ethyl-4-methylthiazole-2-carboxylate => 2-(2-Carboxy-4-methylthiazol-5-yl)ethyl phosphate. Reaction R10711. No gene is listed for this step.
(3) New starting compound: Pyridoxal phosphate => 4-Amino-2-methyl-5-(phosphooxymethyl)pyrimidine. Pyridoxal phosphate + L-Histidine <=> 4-Amino-2-methyl-5-(phosphooxymethyl)pyrimidine (R10686). Catalysed by pyrimidine precursor biosynthesis enzyme: AFLA_011806.
(4) 4-Amino-2-methyl-5-(phosphooxymethyl)pyrimidine => 4-Amino-5-hydroxymethyl-2-methylpyrimidine diphosphate. ATP + 4-Amino-2-methyl-5-(phosphooxymethyl)pyrimidine <=> ADP + 4-Amino-5-hydroxymethyl-2-methylpyrimidine diphosphate (R04509, EC 2.7.4.7). Catalysed by hydroxymethylpyrimidine/phosphomethylpyrimidine kinase / thiaminase: AFLA_007954.
(5) 4-Amino-5-hydroxymethyl-2-methylpyrimidine diphosphate + 2-(2-Carboxy-4-methylthiazol-5-yl)ethyl phosphate => Thiamin monophosphate. 4-Amino-5-hydroxymethyl-2-methylpyrimidine diphosphate + 2-(2-Carboxy-4-methylthiazol-5-yl)ethyl phosphate <=> Thiamin monophosphate + Diphosphate + CO2 (R10712, EC 2.5.1.3). Catalysed by thiamine-phosphate diphosphorylase / hydroxyethylthiazole kinase: AFLA_008192.
(6) Thiamin monophosphate => Thiamine. Thiamin monophosphate + H2O <=> Thiamine + Orthophosphate (R02135, EC 3.1.3.1). Catalysed by alkaline phosphatase: AFLA_006962, AFLA_009498.
(7) Thiamine => Thiamin diphosphate. ATP + Thiamine <=> AMP + Thiamin diphosphate (R00619, EC 2.7.6.2). Catalysed by thiamine pyrophosphokinase: AFLA_003165.

Adenine ribonucleotide biosynthesis, IMP => ADP,ATP (module M00049, complete in this genome)
(1) IMP => N6-(1,2-Dicarboxyethyl)-AMP. GTP + IMP + L-Aspartate <=> GDP + Orthophosphate + N6-(1,2-Dicarboxyethyl)-AMP (R01135, EC 6.3.4.4). Catalysed by adenylosuccinate synthase: AFLA_003981.
(2) N6-(1,2-Dicarboxyethyl)-AMP => AMP. N6-(1,2-Dicarboxyethyl)-AMP <=> Fumarate + AMP (R01083, EC 4.3.2.2). Catalysed by adenylosuccinate lyase: AFLA_005833.
(3) AMP => ADP. ATP + AMP <=> 2 ADP (R00127, EC 2.7.4.3). Catalysed by adenylate kinase: AFLA_002728; adenylate kinase: AFLA_010665. Alternatively: Nucleoside triphosphate + AMP <=> NDP + ADP (R00333, EC 2.7.4.10). Catalysed by nucleoside-triphosphate--adenylate kinase: AFLA_003572.
(4) ADP => ATP. ATP + NDP <=> ADP + Nucleoside triphosphate (R00331, EC 2.7.4.6). Catalysed by nucleoside-diphosphate kinase: AFLA_011985.

Pyrimidine ribonucleotide biosynthesis, UMP => UDP/UTP,CDP/CTP (module M00052, complete in this genome)
(1) UMP <=> UDP. ATP + UMP <=> ADP + UDP (R00158, EC 2.7.4.14). Catalysed by UMP-CMP kinase: AFLA_005469, AFLA_012001.
(2) UDP <=> UTP. ATP + UDP <=> ADP + UTP (R00156, EC 2.7.4.6). Catalysed by nucleoside-diphosphate kinase: AFLA_011985.
(3) UTP => CTP. ATP + UTP + Ammonia <=> ADP + Orthophosphate + CTP (R00571, EC 6.3.4.2). Catalysed by CTP synthase: AFLA_005683. Alternatively: ATP + UTP + L-Glutamine + H2O <=> ADP + Orthophosphate + CTP + L-Glutamate (R00573, EC 6.3.4.2). Catalysed by CTP synthase: AFLA_005683.
(4) CTP <=> CDP. ATP + CDP <=> ADP + CTP (R00570, EC 2.7.4.6). Catalysed by nucleoside-diphosphate kinase: AFLA_011985.

Biotin biosynthesis, pimeloyl-ACP/CoA => biotin (module M00123, complete in this genome)
(1) Pimeloyl-[acyl-carrier protein] => 8-Amino-7-oxononanoate. Pimeloyl-[acyl-carrier protein] + L-Alanine <=> 8-Amino-7-oxononanoate + Acyl-carrier protein + CO2 (R10124, EC 2.3.1.47). Catalysed by 8-amino-7-oxononanoate synthase: AFLA_007077, AFLA_009034, AFLA_010784.
(2) New starting compound: Pimeloyl-CoA => 8-Amino-7-oxononanoate. Pimeloyl-CoA + L-Alanine <=> 8-Amino-7-oxononanoate + CoA + CO2 (R03210, EC 2.3.1.47). Catalysed by 8-amino-7-oxononanoate synthase: AFLA_007077, AFLA_009034, AFLA_010784.
(3) 8-Amino-7-oxononanoate => 7,8-Diaminononanoate. S-Adenosyl-L-methionine + 8-Amino-7-oxononanoate <=> S-Adenosyl-4-methylthio-2-oxobutanoate + 7,8-Diaminononanoate (R03231, EC 2.6.1.62). Catalysed by bifunctional dethiobiotin synthetase / spermidine---8-amino-7-oxononanoate transaminase: AFLA_010783.
(4) 7,8-Diaminononanoate => Dethiobiotin. ATP + 7,8-Diaminononanoate + CO2 <=> ADP + Orthophosphate + Dethiobiotin (R03182, EC 6.3.3.3). Catalysed by bifunctional dethiobiotin synthetase / spermidine---8-amino-7-oxononanoate transaminase: AFLA_010783.
(5) Dethiobiotin => Biotin. Dethiobiotin + Sulfur donor + 2 S-Adenosyl-L-methionine + 2 e- + 2 H+ <=> Biotin + 2 L-Methionine + 2 5'-Deoxyadenosine (R01078, EC 2.8.1.6). Catalysed by biotin synthase: AFLA_010782.

C1-unit interconversion, eukaryotes (module M00141, complete in this genome)
(1) Tetrahydrofolate => 5,10-Methylenetetrahydrofolate. 5,10-Methylenetetrahydrofolate + Glycine + H2O <=> Tetrahydrofolate + L-Serine (R00945, EC 2.1.2.1). Catalysed by glycine hydroxymethyltransferase: AFLA_004127, AFLA_008307.
(2) 5,10-Methylenetetrahydrofolate <=> 5,10-Methenyltetrahydrofolate. 5,10-Methylenetetrahydrofolate + NADP+ <=> 5,10-Methenyltetrahydrofolate + NADPH (R01220, EC 1.5.1.5). Catalysed by methylenetetrahydrofolate dehydrogenase (NADP+) / methenyltetrahydrofolate cyclohydrolase / formyltetrahydrofolate synthetase: AFLA_004224.
(3) 5,10-Methenyltetrahydrofolate <=> 10-Formyltetrahydrofolate. 5,10-Methenyltetrahydrofolate + H2O <=> 10-Formyltetrahydrofolate + H+ (R01655, EC 3.5.4.9). Catalysed by methylenetetrahydrofolate dehydrogenase (NADP+) / methenyltetrahydrofolate cyclohydrolase / formyltetrahydrofolate synthetase: AFLA_004224.
(4) 10-Formyltetrahydrofolate => Tetrahydrofolate. Tetrahydrofolate + Formate + ATP <=> ADP + Orthophosphate + 10-Formyltetrahydrofolate (R00943, EC 6.3.4.3). Catalysed by methylenetetrahydrofolate dehydrogenase (NADP+) / methenyltetrahydrofolate cyclohydrolase / formyltetrahydrofolate synthetase: AFLA_004224.

Glutathione biosynthesis, glutamate => glutathione (module M00118, complete in this genome)
(1) L-Glutamate => gamma-L-Glutamyl-L-cysteine. ATP + L-Glutamate + L-Cysteine <=> ADP + Orthophosphate + gamma-L-Glutamyl-L-cysteine (R00894, EC 6.3.2.2). Catalysed by glutamate---cysteine ligase catalytic subunit: AFLA_002476; glutamate---cysteine ligase regulatory subunit: AFLA_010021.
(2) gamma-L-Glutamyl-L-cysteine => Glutathione. ATP + gamma-L-Glutamyl-L-cysteine + Glycine <=> ADP + Orthophosphate + Glutathione (R00497, EC 6.3.2.3). Catalysed by glutathione synthase: AFLA_004695, AFLA_012155.

Lipoic acid biosynthesis, eukaryotes, octanoyl-ACP => dihydrolipoyl-H (module M00882, complete in this genome)
(1) Octanoyl-[acp] => [Glycine cleavage system H]-N6-octanoyl-L-lysine. Octanoyl-[acp] + Glycine cleavage system H <=> [Glycine cleavage system H]-N6-octanoyl-L-lysine + Acyl-carrier protein (R12428, EC 2.3.1.181). Catalysed by lipoyl(octanoyl) transferase 2: AFLA_010333.
(2) [Glycine cleavage system H]-N6-octanoyl-L-lysine => Dihydrolipoylprotein. [Glycine cleavage system H]-N6-octanoyl-L-lysine + [Fe-S] cluster scaffold protein carrying a [4Fe-4S]2+ cluster + 2 S-Adenosyl-L-methionine + 2 Reduced [2Fe-2S] ferredoxin + 8 H+ <=> Dihydrolipoylprotein + [Fe-S] cluster scaffold protein + 2 Hydrogen sulfide + 4 Fe2+ + 2 L-Methionine + 2 5'-Deoxyadenosine + 2 Oxidized [2Fe-2S] ferredoxin (R12424, EC 2.8.1.8). Catalysed by lipoyl synthase: AFLA_010318.

Heme biosynthesis, plants and bacteria, glutamate => heme (module M00121, partly present)
(1) L-Glutamate => L-Glutamyl-tRNA(Glu). tRNA(Glu) + L-Glutamate + ATP <=> L-Glutamyl-tRNA(Glu) + Diphosphate + AMP (R05578, EC 6.1.1.17). Catalysed by glutamyl-tRNA synthetase: AFLA_007919, AFLA_011684, AFLA_011993.
(2) L-Glutamyl-tRNA(Glu) => (S)-4-Amino-5-oxopentanoate. Reaction R04109. No gene is listed for this step.
(3) (S)-4-Amino-5-oxopentanoate => 5-Aminolevulinate. 5-Aminolevulinate <=> (S)-4-Amino-5-oxopentanoate (R02272, EC 5.4.3.8). Catalysed by glutamate-1-semialdehyde 2,1-aminomutase: AFLA_003177, AFLA_010286.
(4) 5-Aminolevulinate => Porphobilinogen. Reaction R00036 (AFLA_004487), as in step 2 of module M00868.
(5) Porphobilinogen => Hydroxymethylbilane. Reaction R00084 (AFLA_001924, AFLA_009511, AFLA_013369), as in step 3 of module M00868.
(6) Hydroxymethylbilane => Uroporphyrinogen III. Reaction R03165 (AFLA_001291), as in step 4 of module M00868.
(7) Uroporphyrinogen III => Coproporphyrinogen III. Reaction R03197 (AFLA_000883), as in step 5 of module M00868.
(8) Coproporphyrinogen III => Protoporphyrinogen IX. Reaction R03220 (AFLA_002723), as in step 6 of module M00868.
(9) Protoporphyrinogen IX => Protoporphyrin. Reaction R03222 (AFLA_012620), as in step 7 of module M00868.
(10) Protoporphyrin => Heme. Reaction R00310 (AFLA_005202), as in step 8 of module M00868.

Riboflavin biosynthesis, fungi, GTP => riboflavin/FMN/FAD (module M00911, partly present)
(1) GTP => 2,5-Diamino-6-(5-phospho-D-ribosylamino)pyrimidin-4(3H)-one. GTP + 4 H2O <=> Formate + 2,5-Diamino-6-(5-phospho-D-ribosylamino)pyrimidin-4(3H)-one + 2 Orthophosphate (R00425, EC 3.5.4.25). Catalysed by GTP cyclohydrolase II: AFLA_002271.
(2) 2,5-Diamino-6-(5-phospho-D-ribosylamino)pyrimidin-4(3H)-one => 2,5-Diamino-6-(5-phospho-D-ribitylamino)pyrimidin-4(3H)-one. 2,5-Diamino-6-(5-phospho-D-ribosylamino)pyrimidin-4(3H)-one + NADH + H+ <=> 2,5-Diamino-6-(5-phospho-D-ribitylamino)pyrimidin-4(3H)-one + NAD+ (R09375, EC 1.1.1.302). Catalysed by 2,5-diamino-6-(ribosylamino)-4(3H)-pyrimidinone 5'-phosphate reductase: AFLA_012405, AFLA_013012. Alternatively: 2,5-Diamino-6-(5-phospho-D-ribosylamino)pyrimidin-4(3H)-one + NADPH + H+ <=> 2,5-Diamino-6-(5-phospho-D-ribitylamino)pyrimidin-4(3H)-one + NADP+ (R09376, EC 1.1.1.302). Catalysed by 2,5-diamino-6-(ribosylamino)-4(3H)-pyrimidinone 5'-phosphate reductase: AFLA_012405, AFLA_013012.
(3) 2,5-Diamino-6-(5-phospho-D-ribitylamino)pyrimidin-4(3H)-one => 5-Amino-6-(5'-phospho-D-ribitylamino)uracil. Reaction R09377. No gene is listed for this step.
(4) 5-Amino-6-(5'-phospho-D-ribitylamino)uracil => 5-Amino-6-(1-D-ribitylamino)uracil. Reaction R07280. No gene is listed for this step.
(5) New starting compound: D-Ribulose 5-phosphate => L-3,4-Dihydroxybutan-2-one 4-phosphate. D-Ribulose 5-phosphate <=> L-3,4-Dihydroxybutan-2-one 4-phosphate + Formate (R07281, EC 4.1.99.12). Catalysed by 3,4-dihydroxy 2-butanone 4-phosphate synthase: AFLA_001252.
(6) 5-Amino-6-(1-D-ribitylamino)uracil + L-3,4-Dihydroxybutan-2-one 4-phosphate => 6,7-Dimethyl-8-(D-ribityl)lumazine. 5-Amino-6-(1-D-ribitylamino)uracil + L-3,4-Dihydroxybutan-2-one 4-phosphate <=> 6,7-Dimethyl-8-(D-ribityl)lumazine + 2 H2O + Orthophosphate (R04457, EC 2.5.1.78). Catalysed by 6,7-dimethyl-8-ribityllumazine synthase: AFLA_001691.
(7) 6,7-Dimethyl-8-(D-ribityl)lumazine => Riboflavin. 2 6,7-Dimethyl-8-(D-ribityl)lumazine <=> Riboflavin + 5-Amino-6-(1-D-ribitylamino)uracil (R00066, EC 2.5.1.9). Catalysed by riboflavin synthase: AFLA_012540.
(8) Riboflavin => FMN. ATP + Riboflavin <=> ADP + FMN (R00549, EC 2.7.1.26). Catalysed by riboflavin kinase: AFLA_012835.
(9) FMN => FAD. ATP + FMN <=> Diphosphate + FAD (R00161, EC 2.7.7.2). Catalysed by FAD synthetase: AFLA_006861.

Siroheme biosynthesis, glutamyl-tRNA => siroheme (module M00846, partly present)
(1) L-Glutamyl-tRNA(Glu) => (S)-4-Amino-5-oxopentanoate. Reaction R04109. No gene is listed for this step.
(2) (S)-4-Amino-5-oxopentanoate => 5-Aminolevulinate. Reaction R02272 (AFLA_003177, AFLA_010286), as in step 3 of module M00121.
(3) 5-Aminolevulinate => Porphobilinogen. Reaction R00036 (AFLA_004487), as in step 2 of module M00868.
(4) Porphobilinogen => Hydroxymethylbilane. Reaction R00084 (AFLA_001924, AFLA_009511, AFLA_013369), as in step 3 of module M00868.
(5) Hydroxymethylbilane => Uroporphyrinogen III. Reaction R03165 (AFLA_001291), as in step 4 of module M00868.
(6) Uroporphyrinogen III => Precorrin 2. 2 S-Adenosyl-L-methionine + Uroporphyrinogen III <=> 2 S-Adenosyl-L-homocysteine + Precorrin 2 (R03194, EC 2.1.1.107). Catalysed by uroporphyrin-III C-methyltransferase: AFLA_010324.
(7) Precorrin 2 => Sirohydrochlorin. Precorrin 2 + NAD+ <=> Sirohydrochlorin + NADH + H+ (R03947, EC 1.3.1.76). Catalysed by precorrin-2 dehydrogenase / sirohydrochlorin ferrochelatase: AFLA_003217.
(8) Sirohydrochlorin => Siroheme. Siroheme + 2 H+ <=> Fe2+ + Sirohydrochlorin (R02864, EC 4.99.1.4). Catalysed by precorrin-2 dehydrogenase / sirohydrochlorin ferrochelatase: AFLA_003217.

Heme biosynthesis, bacteria, glutamyl-tRNA => coproporphyrin III => heme (module M00926, partly present)
(1) L-Glutamyl-tRNA(Glu) => (S)-4-Amino-5-oxopentanoate. Reaction R04109. No gene is listed for this step.
(2) (S)-4-Amino-5-oxopentanoate => 5-Aminolevulinate. Reaction R02272 (AFLA_003177, AFLA_010286), as in step 3 of module M00121.
(3) 5-Aminolevulinate => Porphobilinogen. Reaction R00036 (AFLA_004487), as in step 2 of module M00868.
(4) Porphobilinogen => Hydroxymethylbilane. Reaction R00084 (AFLA_001924, AFLA_009511, AFLA_013369), as in step 3 of module M00868.
(5) Hydroxymethylbilane => Uroporphyrinogen III. Reaction R03165 (AFLA_001291), as in step 4 of module M00868.
(6) Uroporphyrinogen III => Coproporphyrinogen III. Reaction R03197 (AFLA_000883), as in step 5 of module M00868.
(7) Coproporphyrinogen III => Coproporphyrin III. Coproporphyrinogen III + 3 Oxygen <=> Coproporphyrin III + 3 Hydrogen peroxide (R04178, EC 1.3.3.15). Catalysed by protoporphyrinogen/coproporphyrinogen III oxidase: AFLA_012620.
(8) Coproporphyrin III => Fe-coproporphyrin III. Fe-coproporphyrin III + 2 H+ <=> Coproporphyrin III + Fe2+ (R11329, EC 4.99.1.9). Catalysed by protoporphyrin/coproporphyrin ferrochelatase: AFLA_005202.
(9) Fe-coproporphyrin III => Heme. Reaction R11522. No gene is listed for this step.

NAD biosynthesis, tryptophan => quinolinate => NAD (module M00912, partly present)
(1) L-Tryptophan => L-Formylkynurenine. L-Tryptophan + Oxygen <=> L-Formylkynurenine (R00678, EC 1.13.11.52). Catalysed by indoleamine 2,3-dioxygenase: AFLA_000425, AFLA_009061, AFLA_010029.
(2) L-Formylkynurenine => L-Kynurenine. Reaction R01959. No gene is listed for this step.
(3) L-Kynurenine => 3-Hydroxy-L-kynurenine. L-Kynurenine + Oxygen + NADPH + H+ <=> 3-Hydroxy-L-kynurenine + NADP+ + H2O (R01960, EC 1.14.13.9). Catalysed by kynurenine 3-monooxygenase: AFLA_004397.
(4) 3-Hydroxy-L-kynurenine => 3-Hydroxyanthranilate. 3-Hydroxy-L-kynurenine + H2O <=> 3-Hydroxyanthranilate + L-Alanine (R02668, EC 3.7.1.3). Catalysed by kynureninase: AFLA_000426, AFLA_008003.
(5) 3-Hydroxyanthranilate => 2-Amino-3-carboxymuconate semialdehyde. 3-Hydroxyanthranilate + Oxygen <=> 2-Amino-3-carboxymuconate semialdehyde (R02665, EC 1.13.11.6). Catalysed by 3-hydroxyanthranilate 3,4-dioxygenase: AFLA_006666, AFLA_011520.
(6) 2-Amino-3-carboxymuconate semialdehyde => Quinolinate. Quinolinate + H2O <=> 2-Amino-3-carboxymuconate semialdehyde (R04293). Non-enzymatic.
(7) Quinolinate => Nicotinate D-ribonucleotide. Nicotinate D-ribonucleotide + Diphosphate + CO2 <=> Quinolinate + 5-Phospho-alpha-D-ribose 1-diphosphate (R03348, EC 2.4.2.19). Catalysed by nicotinate-nucleotide pyrophosphorylase (carboxylating): AFLA_010610.
(8) Nicotinate D-ribonucleotide => Deamino-NAD+. ATP + Nicotinate D-ribonucleotide <=> Diphosphate + Deamino-NAD+ (R03005, EC 2.7.7.1, 2.7.7.18). Catalysed by nicotinamide mononucleotide adenylyltransferase: AFLA_012685.
(9) Deamino-NAD+ => NAD+. ATP + Deamino-NAD+ + L-Glutamine + H2O <=> AMP + Diphosphate + NAD+ + L-Glutamate (R00257, EC 6.3.5.1). Catalysed by NAD+ synthase (glutamine-hydrolysing): AFLA_011967.

Ubiquinone biosynthesis, eukaryotes, 4-hydroxybenzoate + polyprenyl-PP => ubiquinone (module M00128, partly present)
(1) 4-Hydroxybenzoate + all-trans-Polyprenyl diphosphate => 4-Hydroxy-3-polyprenylbenzoate. Reaction R05000. No gene is listed for this step.
(2) 4-Hydroxy-3-polyprenylbenzoate => 3,4-Dihydroxy-5-polyprenylbenzoate. 4-Hydroxy-3-polyprenylbenzoate + 2 Reduced [2Fe-2S] ferredoxin + Oxygen + 2 H+ <=> 3,4-Dihydroxy-5-polyprenylbenzoate + 2 Oxidized [2Fe-2S] ferredoxin + H2O (R08770, EC 1.14.15.45). Catalysed by 4-hydroxy-3-polyprenylbenzoate 5-hydroxylase / 2-methoxy-6-polyprenylphenol 4-hydroxylase: AFLA_011065.
(3) 3,4-Dihydroxy-5-polyprenylbenzoate => 3-Methoxy-4-hydroxy-5-polyprenylbenzoate. 3,4-Dihydroxy-5-polyprenylbenzoate + S-Adenosyl-L-methionine <=> 3-Methoxy-4-hydroxy-5-polyprenylbenzoate + S-Adenosyl-L-homocysteine (R08771, EC 2.1.1.114). Catalysed by polyprenyldihydroxybenzoate methyltransferase / 3-demethylubiquinol 3-O-methyltransferase: AFLA_000487.
(4) 3-Methoxy-4-hydroxy-5-polyprenylbenzoate => 2-Polyprenyl-6-methoxyphenol. 3-Methoxy-4-hydroxy-5-polyprenylbenzoate <=> 2-Polyprenyl-6-methoxyphenol + CO2 (R08772, EC 4.1.1.130). Catalysed by 4-hydroxy-3-methoxy-5-polyprenylbenzoate decarboxylase: AFLA_010548.
(5) 2-Polyprenyl-6-methoxyphenol => 2-Methoxy-6-all-trans-polyprenyl-1,4-benzoquinol. 2-Polyprenyl-6-methoxyphenol + 2 Reduced [2Fe-2S] ferredoxin + Oxygen + 2 H+ <=> 2-Methoxy-6-all-trans-polyprenyl-1,4-benzoquinol + 2 Oxidized [2Fe-2S] ferredoxin + H2O (R13426, EC 1.14.15.46). Catalysed by 4-hydroxy-3-polyprenylbenzoate 5-hydroxylase / 2-methoxy-6-polyprenylphenol 4-hydroxylase: AFLA_011065.
(6) 2-Methoxy-6-all-trans-polyprenyl-1,4-benzoquinol => 5-Methoxy-2-methyl-3-(all-trans-polyprenyl)benzene-1,4-diol. S-Adenosyl-L-methionine + 2-Methoxy-6-all-trans-polyprenyl-1,4-benzoquinol <=> S-Adenosyl-L-homocysteine + 5-Methoxy-2-methyl-3-(all-trans-polyprenyl)benzene-1,4-diol (R09737, EC 2.1.1.201). Catalysed by 2-methoxy-6-polyprenyl-1,4-benzoquinol methylase: AFLA_012683.
(7) 5-Methoxy-2-methyl-3-(all-trans-polyprenyl)benzene-1,4-diol => 2-Polyprenyl-3-methyl-6-methoxy-1,4-benzoquinone. Reaction R13456. No gene is listed for this step.
(8) 2-Polyprenyl-3-methyl-6-methoxy-1,4-benzoquinone => 2-Polyprenyl-3-methyl-5-hydroxy-6-methoxy-1,4-benzoquinone. 2-Polyprenyl-3-methyl-6-methoxy-1,4-benzoquinone + NADH + Oxygen <=> 2-Polyprenyl-3-methyl-5-hydroxy-6-methoxy-1,4-benzoquinone + NAD+ + H2O (R13408, EC 1.14.13.253). Catalysed by 3-demethoxyubiquinone 3-hydroxylase (NADH): AFLA_007841.
(9) 2-Polyprenyl-3-methyl-5-hydroxy-6-methoxy-1,4-benzoquinone => Ubiquinone. 2-Polyprenyl-3-methyl-5-hydroxy-6-methoxy-1,4-benzoquinone + S-Adenosyl-L-methionine <=> Ubiquinone + S-Adenosyl-L-homocysteine (R08781, EC 2.1.1.64). Catalysed by polyprenyldihydroxybenzoate methyltransferase / 3-demethylubiquinol 3-O-methyltransferase: AFLA_000487.

Ascorbate biosynthesis, animals, glucose-1P => ascorbate (module M00129, partly present)
(1) D-Glucose 1-phosphate => UDP-glucose. UTP + D-Glucose 1-phosphate <=> Diphosphate + UDP-glucose (R00289, EC 2.7.7.9). Catalysed by UTP--glucose-1-phosphate uridylyltransferase: AFLA_009042.
(2) UDP-glucose => UDP-glucuronate. UDP-glucose + H2O + 2 NAD+ <=> UDP-glucuronate + 2 NADH + 2 H+ (R00286, EC 1.1.1.22). Catalysed by UDPglucose 6-dehydrogenase: AFLA_003793, AFLA_012681, AFLA_013605.
(3) UDP-glucuronate => beta-D-Glucuronoside. Reaction R01383. No gene is listed for this step.
(4) beta-D-Glucuronoside => D-Glucuronate. H2O + beta-D-Glucuronoside <=> D-Glucuronate + Alcohol (R01478, EC 3.2.1.31). Catalysed by beta-glucuronidase: AFLA_012261.
(5) D-Glucuronate => L-Gulonate. L-Gulonate + NADP+ <=> D-Glucuronate + NADPH + H+ (R01481, EC 1.1.1.2). Catalysed by alcohol dehydrogenase (NADP+): AFLA_000932, AFLA_002586, AFLA_004181, AFLA_006805, AFLA_009058, AFLA_014162.
(6) L-Gulonate => L-Gulono-1,4-lactone. L-Gulono-1,4-lactone + H2O <=> L-Gulonate (R02933, EC 3.1.1.17). Catalysed by gluconolactonase: AFLA_005012, AFLA_005150, AFLA_009212.
(7) L-Gulono-1,4-lactone => Ascorbate. Reaction R03184 then R00647 or R10053. No gene is listed for this step.

De novo pyrimidine biosynthesis, glutamine (+ PRPP) => UMP (module M00051, partly present)
(1) L-Glutamine => Carbamoyl phosphate. 2 ATP + L-Glutamine + HCO3- + H2O <=> 2 ADP + Orthophosphate + L-Glutamate + Carbamoyl phosphate (R00575, EC 6.3.5.5). Catalysed by carbamoyl-phosphate synthase large subunit: AFLA_008031; carbamoyl-phosphate synthase small subunit: AFLA_004714; carbamoyl-phosphate synthase / aspartate carbamoyltransferase: AFLA_006827.
(2) Carbamoyl phosphate => N-Carbamoyl-L-aspartate. Carbamoyl phosphate + L-Aspartate <=> Orthophosphate + N-Carbamoyl-L-aspartate (R01397, EC 2.1.3.2). Catalysed by carbamoyl-phosphate synthase / aspartate carbamoyltransferase: AFLA_006827.
(3) N-Carbamoyl-L-aspartate => (S)-Dihydroorotate. (S)-Dihydroorotate + H2O <=> N-Carbamoyl-L-aspartate (R01993, EC 3.5.2.3). Catalysed by dihydroorotase: AFLA_003877.
(4) (S)-Dihydroorotate => Orotate. (S)-Dihydroorotate + Quinone <=> Orotate + Hydroquinone (R01868, EC 1.3.5.2). Catalysed by dihydroorotate dehydrogenase: AFLA_005737.
(5) Orotate + 5-Phospho-alpha-D-ribose 1-diphosphate => Orotidine 5'-phosphate. Orotidine 5'-phosphate + Diphosphate <=> Orotate + 5-Phospho-alpha-D-ribose 1-diphosphate (R01870, EC 2.4.2.10). Catalysed by orotate phosphoribosyltransferase: AFLA_005755.
(6) Orotidine 5'-phosphate => UMP. Reaction R00965. No gene is listed for this step.

Pantothenate biosynthesis, valine/L-aspartate => pantothenate (module M00119, partly present)
(1) L-Valine <=> 3-Methyl-2-oxobutanoic acid. L-Valine + 2-Oxoglutarate <=> 3-Methyl-2-oxobutanoic acid + L-Glutamate (R01214, EC 2.6.1.42). Catalysed by branched-chain amino acid aminotransferase: AFLA_003756, AFLA_006488, AFLA_007331, AFLA_007406, AFLA_007995.
(2) 3-Methyl-2-oxobutanoic acid => 2-Dehydropantoate. 5,10-Methylenetetrahydrofolate + 3-Methyl-2-oxobutanoic acid + H2O <=> Tetrahydrofolate + 2-Dehydropantoate (R01226, EC 2.1.2.11). Catalysed by 3-methyl-2-oxobutanoate hydroxymethyltransferase: AFLA_003088, AFLA_012728.
(3) 2-Dehydropantoate => (R)-Pantoate. (R)-Pantoate + NADP+ <=> 2-Dehydropantoate + NADPH + H+ (R02472, EC 1.1.1.169). Catalysed by 2-dehydropantoate 2-reductase: AFLA_005707, AFLA_010546, AFLA_010768, AFLA_012117, AFLA_012149.
(4) New starting compound: L-Aspartate => beta-Alanine. Reaction R00489. No gene is listed for this step.
(5) (R)-Pantoate + beta-Alanine => Pantothenate. ATP + (R)-Pantoate + beta-Alanine <=> AMP + Diphosphate + Pantothenate (R02473, EC 6.3.2.1). Catalysed by pantoate--beta-alanine ligase: AFLA_005539.

Coenzyme A biosynthesis, pantothenate => CoA (module M00120, partly present)
(1) Pantothenate => D-4'-Phosphopantothenate. ATP + Pantothenate <=> ADP + D-4'-Phosphopantothenate (R03018, EC 2.7.1.33). Catalysed by type II pantothenate kinase: AFLA_010456.
(2) D-4'-Phosphopantothenate => (R)-4'-Phosphopantothenoyl-L-cysteine. ATP + D-4'-Phosphopantothenate + L-Cysteine <=> AMP + Diphosphate + (R)-4'-Phosphopantothenoyl-L-cysteine (R04230, EC 6.3.2.51). Catalysed by phosphopantothenate---cysteine ligase (ATP): AFLA_010461.
(3) (R)-4'-Phosphopantothenoyl-L-cysteine => Pantetheine 4'-phosphate. (R)-4'-Phosphopantothenoyl-L-cysteine <=> Pantetheine 4'-phosphate + CO2 (R03269, EC 4.1.1.36). Catalysed by phosphopantothenoylcysteine decarboxylase: AFLA_000343.
(4) Pantetheine 4'-phosphate => Dephospho-CoA. Reaction R03035. No gene is listed for this step.
(5) Dephospho-CoA => CoA. ATP + Dephospho-CoA <=> ADP + CoA (R00130, EC 2.7.1.24). Catalysed by dephospho-CoA kinase: AFLA_000358.

Molybdenum cofactor biosynthesis, GTP => molybdenum cofactor (module M00880, partly present)
(1) GTP => (8S)-3',8-Cyclo-7,8-dihydroguanosine 5'-triphosphate. GTP + S-Adenosyl-L-methionine + Reduced acceptor <=> (8S)-3',8-Cyclo-7,8-dihydroguanosine 5'-triphosphate + 5'-Deoxyadenosine + L-Methionine + Acceptor (R09394, EC 4.1.99.22). Catalysed by GTP 3',8-cyclase: AFLA_003898.
(2) (8S)-3',8-Cyclo-7,8-dihydroguanosine 5'-triphosphate => Precursor Z. Reaction R11372. No gene is listed for this step.
(3) Precursor Z => Molybdopterin. Precursor Z + 2 Thiocarboxy-[sulfur-carrier protein] <=> Molybdopterin + 2 Sulfur-carrier protein (R09395, EC 2.8.1.12). Catalysed by molybdopterin synthase catalytic subunit: AFLA_010480.
(4) Molybdopterin => Adenylated molybdopterin. ATP + Molybdopterin <=> Diphosphate + Adenylated molybdopterin (R09726, EC 2.7.7.75). Catalysed by gephyrin: AFLA_001990, AFLA_010426.
(5) Adenylated molybdopterin => Molybdoenzyme molybdenum cofactor. Adenylated molybdopterin + Molybdate <=> Molybdoenzyme molybdenum cofactor + AMP + H2O (R09735, EC 2.10.1.1). Catalysed by molybdopterin molybdotransferase: AFLA_000195; gephyrin: AFLA_001990, AFLA_010426.

Further reactions
  Malonyl-[acp] methyl ester => 3-Ketoglutaryl-[acp] methyl ester. Malonyl-[acp] methyl ester + Malonyl-[acyl-carrier protein] <=> 3-Ketoglutaryl-[acp] methyl ester + CO2 + Acyl-carrier protein (R10115, EC 2.3.1.179). Catalysed by 3-oxoacyl-[acyl-carrier-protein] synthase II: AFLA_012829.
  3-Ketoglutaryl-[acp] methyl ester => 3-Hydroxyglutaryl-[acp] methyl ester. 3-Ketoglutaryl-[acp] methyl ester + NADPH + H+ <=> 3-Hydroxyglutaryl-[acp] methyl ester + NADP+ (R10116, EC 1.1.1.100). Catalysed by 3-oxoacyl-[acyl-carrier protein] reductase: AFLA_001085, AFLA_001170, AFLA_002997, AFLA_007764, AFLA_009259, AFLA_011372, AFLA_013908.
  Glutaryl-[acp] methyl ester => 3-Ketopimeloyl-[acp] methyl ester. Glutaryl-[acp] methyl ester + Malonyl-[acyl-carrier protein] <=> 3-Ketopimeloyl-[acp] methyl ester + CO2 + Acyl-carrier protein (R10119, EC 2.3.1.179). Catalysed by 3-oxoacyl-[acyl-carrier-protein] synthase II: AFLA_012829.
  3-Ketopimeloyl-[acp] methyl ester => 3-Hydroxypimeloyl-[acp] methyl ester. 3-Ketopimeloyl-[acp] methyl ester + NADPH + H+ <=> 3-Hydroxypimeloyl-[acp] methyl ester + NADP+ (R10120, EC 1.1.1.100). Catalysed by 3-oxoacyl-[acyl-carrier protein] reductase: AFLA_001085, AFLA_001170, AFLA_002997, AFLA_007764, AFLA_009259, AFLA_011372, AFLA_013908.
  4-Hydroxy-3-polyprenylbenzoate => 2-Polyprenylphenol. 2-Polyprenylphenol + CO2 <=> 4-Hydroxy-3-polyprenylbenzoate (R04985, EC 4.1.1.98). Catalysed by flavin prenyltransferase: AFLA_001268, AFLA_008429.
  D-Fructose 6-phosphate => D-Mannose 6-phosphate. D-Mannose 6-phosphate <=> D-Fructose 6-phosphate (R00772, EC 5.3.1.8). Catalysed by mannose-6-phosphate isomerase: AFLA_002273, AFLA_007061, AFLA_007839.
  D-Mannose 6-phosphate <=> D-Mannose 1-phosphate (R01818, EC 5.4.2.8). Catalysed by phosphomannomutase: AFLA_001664.
  D-Mannose 1-phosphate => GDP-mannose. GTP + D-Mannose 1-phosphate <=> Diphosphate + GDP-mannose (R00885, EC 2.7.7.13). Catalysed by mannose-1-phosphate guanylyltransferase: AFLA_000603, AFLA_001503.
  Dihydropteroate => Dihydrofolate. ATP + Dihydropteroate + L-Glutamate <=> ADP + Orthophosphate + Dihydrofolate (R02237, EC 6.3.2.12, 6.3.2.17). Catalysed by folylpolyglutamate synthase: AFLA_007109, AFLA_011049; dihydrofolate synthase: AFLA_007267.
  Dihydrofolate <=> Tetrahydrofolate. Tetrahydrofolate + NAD+ <=> Dihydrofolate + NADH + H+ (R00936, EC 1.5.1.3). Catalysed by dihydrofolate reductase: AFLA_008199.
  Dihydrofolate <=> Tetrahydrofolate. Tetrahydrofolate + NADP+ <=> Dihydrofolate + NADPH + H+ (R00939, EC 1.5.1.3). Catalysed by dihydrofolate reductase: AFLA_008199.
  2-Oxo-3-hydroxy-4-phosphobutanoate <=> O-Phospho-4-hydroxy-L-threonine. O-Phospho-4-hydroxy-L-threonine + 2-Oxoglutarate <=> 2-Oxo-3-hydroxy-4-phosphobutanoate + L-Glutamate (R05085, EC 2.6.1.52). Catalysed by phosphoserine aminotransferase: AFLA_006459.
  Pyridoxine phosphate => Pyridoxal phosphate. Pyridoxine phosphate + Oxygen <=> Hydrogen peroxide + Pyridoxal phosphate (R00278, EC 1.4.3.5). Catalysed by pyridoxamine 5'-phosphate oxidase: AFLA_013953.
  3-Aminopropanal => beta-Alanine. 3-Aminopropanal + NAD+ + H2O <=> beta-Alanine + NADH + H+ (R00904, EC 1.2.1.3). Catalysed by aldehyde dehydrogenase (NAD+): AFLA_004822, AFLA_005543, AFLA_006811, AFLA_007042, AFLA_010943.
  8-Amino-7-(carboxyamino)nonanoate => Dethiobiotin. 8-Amino-7-(carboxyamino)nonanoate + ATP <=> Dethiobiotin + ADP + Orthophosphate (R12934, EC 6.3.3.3). Catalysed by bifunctional dethiobiotin synthetase / spermidine---8-amino-7-oxononanoate transaminase: AFLA_010783.
  [Lipoyl-carrier protein E2]-N6-octanoyl-L-lysine => Enzyme N6-(dihydrolipoyl)lysine. [Lipoyl-carrier protein E2]-N6-octanoyl-L-lysine + [Fe-S] cluster scaffold protein carrying a [4Fe-4S]2+ cluster + 2 S-Adenosyl-L-methionine + 2 Reduced [2Fe-2S] ferredoxin + 8 H+ <=> Enzyme N6-(dihydrolipoyl)lysine + [Fe-S] cluster scaffold protein + 2 Hydrogen sulfide + 4 Fe2+ + 2 L-Methionine + 2 5'-Deoxyadenosine + 2 Oxidized [2Fe-2S] ferredoxin (R12423, EC 2.8.1.8). Catalysed by lipoyl synthase: AFLA_010318.
  D-Ribose 5-phosphate + D-Glyceraldehyde 3-phosphate + L-Glutamine => Pyridoxal phosphate. D-Ribose 5-phosphate + D-Glyceraldehyde 3-phosphate + L-Glutamine <=> Pyridoxal phosphate + L-Glutamate + 3 H2O + Orthophosphate (R10089, EC 4.3.3.6). Catalysed by pyridoxal 5'-phosphate synthase pdxS subunit: AFLA_005242; pyridoxal 5'-phosphate synthase pdxT subunit: AFLA_008235.
  7,8-Dihydroneopterin 3'-triphosphate => 7,8-Dihydroneopterin. 7,8-Dihydroneopterin 3'-triphosphate + 3 H2O <=> 7,8-Dihydroneopterin + 3 Orthophosphate (R04620, EC 3.1.3.1). Catalysed by alkaline phosphatase: AFLA_006962, AFLA_009498; alkaline phosphatase D: AFLA_003068, AFLA_012024.
  Chorismate => 4-Amino-4-deoxychorismate. Chorismate + L-Glutamine <=> 4-Amino-4-deoxychorismate + L-Glutamate (R01716, EC 2.6.1.85). Catalysed by para-aminobenzoate synthetase: AFLA_004546.
  4-Amino-4-deoxychorismate => 4-Aminobenzoate. 4-Amino-4-deoxychorismate <=> 4-Aminobenzoate + Pyruvate (R05553, EC 4.1.3.38). Catalysed by 4-amino-4-deoxychorismate lyase: AFLA_005293, AFLA_005295.
  Phylloquinone => Phylloquinol. Phylloquinone + NADH + H+ <=> Phylloquinol + NAD+ (R03816, EC 1.6.5.2). Catalysed by NAD(P)H dehydrogenase (quinone): AFLA_003631.
  Heme => Heme O. Heme + H2O + trans,trans-Farnesyl diphosphate <=> Heme O + Diphosphate (R07411, EC 2.5.1.141). Catalysed by heme o synthase: AFLA_007068.
  Heme O => Heme A. Heme O + H2O + 2 Acceptor <=> Heme A + 2 Reduced acceptor (R07412, EC 1.17.99.9). Catalysed by heme a synthase: AFLA_001511.
  GTP => 7,8-Dihydroneopterin 3'-triphosphate. GTP + H2O <=> 7,8-Dihydroneopterin 3'-triphosphate + Formate (R00424, EC 3.5.4.16). Catalysed by GTP cyclohydrolase IA: AFLA_008581, AFLA_011943.
  4-Methyl-5-(2-phosphooxyethyl)thiazole + 4-Amino-5-hydroxymethyl-2-methylpyrimidine diphosphate => Thiamin monophosphate. 4-Amino-5-hydroxymethyl-2-methylpyrimidine diphosphate + 4-Methyl-5-(2-phosphooxyethyl)thiazole <=> Diphosphate + Thiamin monophosphate (R03223, EC 2.5.1.3). Catalysed by thiamine-phosphate diphosphorylase / hydroxyethylthiazole kinase: AFLA_008192.
  Menaquinone => Menaquinol. Menaquinone + H+ + NADH <=> Menaquinol + NAD+ (R02964, EC 1.6.5.2). Catalysed by NAD(P)H dehydrogenase (quinone): AFLA_003631.
  NAD+ => NADP+. ATP + NAD+ <=> ADP + NADP+ (R00104, EC 2.7.1.23). Catalysed by NAD+ kinase: AFLA_004936.
  6-Hydroxymethyl-7,8-dihydropterin diphosphate => N-[(7,8-Dihydropterin-6-yl)methyl]-4-(beta-D-ribofuranosyl)aniline 5'-phosphate. 6-Hydroxymethyl-7,8-dihydropterin diphosphate + 4-(beta-D-Ribofuranosyl)aniline 5'-phosphate <=> N-[(7,8-Dihydropterin-6-yl)methyl]-4-(beta-D-ribofuranosyl)aniline 5'-phosphate + Diphosphate (R10339, EC 2.5.1.105). Catalysed by 7,8-dihydropterin-6-yl-methyl-4-(beta-D-ribofuranosyl)aminobenzene 5'-phosphate synthase: AFLA_010263, AFLA_012340.
  Dihydrofolate <=> Folate. Dihydrofolate + NAD+ <=> Folate + NADH + H+ (R02235, EC 1.5.1.3). Catalysed by dihydrofolate reductase: AFLA_008199.
  Folate => Tetrahydrofolate. Tetrahydrofolate + 2 NAD+ <=> Folate + 2 NADH + 2 H+ (R00937, EC 1.5.1.3). Catalysed by dihydrofolate reductase: AFLA_008199.
  Tetrahydrofolate <=> THF-L-glutamate. ATP + Tetrahydrofolate + L-Glutamate <=> ADP + Orthophosphate + THF-L-glutamate (R00942, EC 6.3.2.17). Catalysed by folylpolyglutamate synthase: AFLA_007109, AFLA_011049.
  Folate => Tetrahydrofolate. Tetrahydrofolate + 2 NADP+ <=> Folate + 2 NADPH + 2 H+ (R00940, EC 1.5.1.3). Catalysed by dihydrofolate reductase: AFLA_008199.
  Dihydrofolate <=> Folate. Dihydrofolate + NADP+ <=> Folate + NADPH + H+ (R02236, EC 1.5.1.3). Catalysed by dihydrofolate reductase: AFLA_008199.
  Thiamine => 5-(2-Hydroxyethyl)-4-methylthiazole + 4-Amino-5-hydroxymethyl-2-methylpyrimidine. Thiamine + H2O <=> 4-Amino-5-hydroxymethyl-2-methylpyrimidine + 5-(2-Hydroxyethyl)-4-methylthiazole + H+ (R02133, EC 3.5.99.2). Catalysed by hydroxymethylpyrimidine/phosphomethylpyrimidine kinase / thiaminase: AFLA_007954.
  4-Amino-5-hydroxymethyl-2-methylpyrimidine => 4-Amino-2-methyl-5-(phosphooxymethyl)pyrimidine. ATP + 4-Amino-5-hydroxymethyl-2-methylpyrimidine <=> ADP + 4-Amino-2-methyl-5-(phosphooxymethyl)pyrimidine (R03471, EC 2.7.1.49). Catalysed by hydroxymethylpyrimidine/phosphomethylpyrimidine kinase / thiaminase: AFLA_007954.
  5-(2-Hydroxyethyl)-4-methylthiazole => 4-Methyl-5-(2-phosphooxyethyl)thiazole. ATP + 5-(2-Hydroxyethyl)-4-methylthiazole <=> ADP + 4-Methyl-5-(2-phosphooxyethyl)thiazole (R04448, EC 2.7.1.50). Catalysed by thiamine-phosphate diphosphorylase / hydroxyethylthiazole kinase: AFLA_008192.
  Enzyme N6-(dihydrolipoyl)lysine <=> Enzyme N6-(lipoyl)lysine. Enzyme N6-(dihydrolipoyl)lysine + NAD+ <=> Enzyme N6-(lipoyl)lysine + NADH + H+ (R07618, EC 1.8.1.4). Catalysed by dihydrolipoyl dehydrogenase: AFLA_007871.
  Pyridoxal <=> Pyridoxal phosphate. ATP + Pyridoxal <=> ADP + Pyridoxal phosphate (R00174, EC 2.7.1.35). Catalysed by pyridoxine kinase: AFLA_003593.
  L-Methionine => S-Adenosyl-L-methionine. Orthophosphate + Diphosphate + S-Adenosyl-L-methionine <=> ATP + L-Methionine + H2O (R00177, EC 2.5.1.6). Catalysed by S-adenosylmethionine synthetase: AFLA_004801, AFLA_008838.
  Nicotinate => Nicotinate D-ribonucleotide. Nicotinate D-ribonucleotide + Diphosphate + ADP + Orthophosphate <=> Nicotinate + 5-Phospho-alpha-D-ribose 1-diphosphate + ATP + H2O + H+ (R01724, EC 6.3.4.21). Catalysed by nicotinate phosphoribosyltransferase: AFLA_009047.
  Pyridoxine <=> Pyridoxine phosphate. ATP + Pyridoxine <=> ADP + Pyridoxine phosphate (R01909, EC 2.7.1.35). Catalysed by pyridoxine kinase: AFLA_003593.
  3-(4-Hydroxyphenyl)pyruvate => Homogentisate. 3-(4-Hydroxyphenyl)pyruvate + Oxygen <=> Homogentisate + CO2 (R02521, EC 1.13.11.27). Catalysed by 4-hydroxyphenylpyruvate dioxygenase: AFLA_001485.
  L-Cysteine => [Enzyme]-S-sulfanylcysteine. [Enzyme]-cysteine + L-Cysteine <=> [Enzyme]-S-sulfanylcysteine + L-Alanine (R07460, EC 2.8.1.7). Catalysed by cysteine desulfurase: AFLA_010027.
  Octanoic acid => [Lipoyl-carrier protein E2]-N6-octanoyl-L-lysine. ATP + Octanoic acid + Lipoyl-carrier protein E2 <=> [Lipoyl-carrier protein E2]-N6-octanoyl-L-lysine + AMP + Diphosphate (R12429, EC 6.3.1.20). Catalysed by lipoate---protein ligase: AFLA_001613.
  7,8-Dihydrobiopterin => Tetrahydrobiopterin. Tetrahydrobiopterin + NADP+ <=> 7,8-Dihydrobiopterin + NADPH + H+ (R11765, EC 1.5.1.3). Catalysed by dihydrofolate reductase: AFLA_008199.
  THF-polyglutamate <=> THF-polyglutamate. ATP + THF-polyglutamate(n) + L-Glutamate <=> ADP + Orthophosphate + THF-polyglutamate(n+1) (R04241, EC 6.3.2.17). Catalysed by folylpolyglutamate synthase: AFLA_007109, AFLA_011049.

Modules complete in this genome
  Adenine ribonucleotide biosynthesis, IMP => ADP,ATP (M00049)
  Pyrimidine ribonucleotide biosynthesis, UMP => UDP/UTP,CDP/CTP (M00052)
  C1-unit interconversion, eukaryotes (M00141)
  Glutathione biosynthesis, glutamate => glutathione (M00118)
  Biotin biosynthesis, pimeloyl-ACP/CoA => biotin (M00123)
  Heme biosynthesis, animals and fungi, glycine => heme (M00868)
  Lipoic acid biosynthesis, eukaryotes, octanoyl-ACP => dihydrolipoyl-H (M00882)
  Pyridoxal phosphate biosynthesis, R5P + glyceraldehyde-3P + glutamine => pyridoxal-P (M00916)
  Thiamine biosynthesis, pyridoxal-5P => TMP/thiamine/TPP (M00898)
